pyridoxal 5'-phosphate biosynthesis I in an organism or community that the file does not name
Subsystem of output_orthofinder_from_ec042 (PaulineGHG/aucomana), a genome-scale metabolic model of an organism or community that the file does not name. It holds 7 reactions and 7 genes.

- H+ + pyruvate + D-glyceraldehyde 3-phosphate -> 1-deoxy-D-xylulose 5-phosphate + CO2 in the cytosol. 1-deoxyxylulose-5-phosphate synthase, encoded by ECIAI1_0420.
- 1-deoxy-D-xylulose 5-phosphate + 3-amino-1-hydroxyacetone 1-phosphate -> H+ + pyridoxine 5'-phosphate + phosphate + 2 H2O in the cytosol. pyridoxine 5'-phosphate synthase, encoded by ECIAI1_2675.
- dioxygen + pyridoxine 5'-phosphate -> hydrogen peroxide + pyridoxal 5'-phosphate in the cytosol. pyridoxamine 5'-phosphate oxidase, encoded by ECIAI1_1690.
- D-erythrose 4-phosphate + NAD+ + H2O -> 4-phospho-D-erythronate + NADH + 2 H+ in the cytosol. D-erythrose 4-phosphate dehydrogenase, encoded by ECIAI1_3047.
- NAD+ + 4-phospho-D-erythronate -> H+ + (3R)-3-hydroxy-2-oxo-4 phosphooxybutanoate + NADH in the cytosol. erythronate-4-phosphate dehydrogenase, encoded by ECIAI1_2397.
- 4-phosphooxy-L-threonine + 2-oxoglutarate <-> (3R)-3-hydroxy-2-oxo-4 phosphooxybutanoate + L-glutamate in the cytosol. phosphoserine aminotransferase, encoded by ECIAI1_0947.
- 4-phosphooxy-L-threonine + NAD+ -> 3-amino-1-hydroxyacetone 1-phosphate + CO2 + NADH in the cytosol. 4-hydroxythreonine-4-phosphate dehydrogenase, encoded by ECIAI1_0054.

Genes: ECIAI1_0420, ECIAI1_3047, ECIAI1_2397, ECIAI1_2675, ECIAI1_1690, ECIAI1_0947, ECIAI1_0054